Cardiolipin Biosynthesis CL(22:5(7Z,10Z,13Z,16Z,19Z)/22:5(4Z,7Z,10Z,13Z,16Z)/22:5(4Z,7Z,10Z,13Z,16Z)/22:5(4Z,7Z,10Z,13Z,16Z)) (SMP0254409)

Organism: Homo sapiens
Category: Metabolite Pathway / Metabolic

Description
Cardiolipin (CL) is an important component of the inner mitochondrial membrane where it constitutes about 20% of the total lipid composition. It is essential for the optimal function of numerous enzymes that are involved in mitochondrial energy metabolism (Wikipedia). Cardiolipin biosynthesis occurs mainly in the mitochondria, but there also exists an alternative synthesis route for CDP-diacylglycerol that takes place in the endoplasmic reticulum. This second route may supplement this pathway. All membrane-localized enzymes are coloured dark green in the image. First, dihydroxyacetone phosphate (or glycerone phosphate) from glycolysis is used by the cytosolic enzyme glycerol-3-phosphate dehydrogenase [NAD(+)] to synthesize sn-glycerol 3-phosphate. Second, the mitochondrial outer membrane enzyme glycerol-3-phosphate acyltransferase esterifies an acyl-group to the sn-1 position of sn-glycerol 3-phosphate to form 1-acyl-sn-glycerol 3-phosphate (lysophosphatidic acid or LPA). Third, the enzyme 1-acyl-sn-glycerol-3-phosphate acyltransferase converts LPA into phosphatidic acid (PA or 1,2-diacyl-sn-glycerol 3-phosphate) by esterifying an acyl-group to the sn-2 position of the glycerol backbone. PA is then transferred to the inner mitochondrial membrane to continue cardiolipin synthesis. Fourth, magnesium-dependent phosphatidate cytidylyltransferase catalyzes the conversion of PA into CDP-diacylglycerol. Fifth, CDP-diacylglycerol--glycerol-3-phosphate 3-phosphatidyltransferase synthesizes phosphatidylglycerophosphate (PGP). Sixth, phosphatidylglycerophosphatase and protein-tyrosine phosphatase dephosphorylates PGP to form phosphatidylglycerol (PG). Last, cardiolipin synthase catalyzes the synthesis of cardiolipin by transferring a phosphatidyl group from a second CDP-diacylglycerol to PG. It requires a divalent metal cation cofactor.

Proteins
Glycerol-3-phosphate dehydrogenase [NAD(+)], cytoplasmic (GPD1, P21695); 1-Acyl-sn-glycerol-3-phosphate acyltransferase epsilon (AGPAT5, Q9NUQ2); Phosphatidate cytidylyltransferase 2 (CDS2, O95674); CDP-diacylglycerol--glycerol-3-phosphate 3-phosphatidyltransferase, mitochondrial (PGS1, Q32NB8); Phosphatidylglycerophosphatase and protein-tyrosine phosphatase 1 (PTPMT1, Q8WUK0); Cardiolipin synthase (CRLS1, Q9UJA2); Glycerol-3-phosphate acyltransferase

Genes in the diagram
GPAM

Metabolites
CDP-DG(22:5(4Z,7Z,10Z,13Z,16Z)/22:5(4Z,7Z,10Z,13Z,16Z)); CDP-DG(22:5(7Z,10Z,13Z,16Z,19Z)/22:5(4Z,7Z,10Z,13Z,16Z)); Clupanodonoyl-CoA; Coenzyme A; Cytidine monophosphate; Cytidine triphosphate; Dihydroxyacetone phosphate; Glycerol 3-phosphate; Hydrogen Ion; LysoPA(22:5(7Z,10Z,13Z,16Z,19Z)/0:0); NAD; NADH; Osbondoyl-CoA; PA(22:5(7Z,10Z,13Z,16Z,19Z)/22:5(4Z,7Z,10Z,13Z,16Z)); PG(16:0/16:0); PGP(22:5(7Z,10Z,13Z,16Z,19Z)/22:5(4Z,7Z,10Z,13Z,16Z)); Phosphate; Pyrophosphate; Water

Reactions among these elements
1. Dihydroxyacetone phosphate + NADH => Glycerol 3-phosphate + NAD; enzyme: Glycerol-3-phosphate dehydrogenase [NAD(+)], cytoplasmic (GPD1)
2. Clupanodonoyl-CoA + Glycerol 3-phosphate => Coenzyme A + LysoPA(22:5(7Z,10Z,13Z,16Z,19Z)/0:0); enzyme: Glycerol-3-phosphate acyltransferase (GPAM)
3. LysoPA(22:5(7Z,10Z,13Z,16Z,19Z)/0:0) + Osbondoyl-CoA => PA(22:5(7Z,10Z,13Z,16Z,19Z)/22:5(4Z,7Z,10Z,13Z,16Z)) + Coenzyme A; enzyme: 1-Acyl-sn-glycerol-3-phosphate acyltransferase epsilon (AGPAT5)
4. Cytidine triphosphate + PA(22:5(7Z,10Z,13Z,16Z,19Z)/22:5(4Z,7Z,10Z,13Z,16Z)) => Pyrophosphate + CDP-DG(22:5(7Z,10Z,13Z,16Z,19Z)/22:5(4Z,7Z,10Z,13Z,16Z)); enzyme: Phosphatidate cytidylyltransferase 2 (CDS2)
5. CDP-DG(22:5(7Z,10Z,13Z,16Z,19Z)/22:5(4Z,7Z,10Z,13Z,16Z)) + Glycerol 3-phosphate => PGP(22:5(7Z,10Z,13Z,16Z,19Z)/22:5(4Z,7Z,10Z,13Z,16Z)) + Cytidine monophosphate; enzyme: CDP-diacylglycerol--glycerol-3-phosphate 3-phosphatidyltransferase, mitochondrial (PGS1)

References
PMID 16678169, PMID 21173190, PMID 22409430, PMID 16460752, PMID 24549054, PMID 7772607, PMID 14702039, PMID 17974005